One subsystem of Lactobacillus camelliae DSM 22697 = JCM 13995 (Tjmoutinho/Lactobacillus), a genome-scale metabolic model of Lacticaseibacillus camelliae DSM 22697 = JCM 13995: 7 reactions and 7 genes.
The model file names no subsystems; reactions are grouped by the subsystem or pathway that their identifiers have in BiGG, VMH, KEGG or MetaCyc, so a group may be only a fragment of its pathway.

- H2O + N-acetyl-LL-2,6-diaminopimelate ⇌ Acetate + LL-2,6-Diaminopimelate in the cytosol. N6-Acetyl-LL-2,6-diaminoheptanedioate amidohydrolase (EC 3.5.1.47), encoded by 1423730_._3_._peg_._763 or 1423730_._3_._peg_._764.
- LL-2,6-Diaminopimelate ⇌ meso-2,6-Diaminopimelate in the cytosol. LL-2,6-Diaminoheptanedioate 2-epimerase (EC 5.1.1.7), encoded by 1423730_._3_._peg_._711.
- H+ + meso-2,6-Diaminopimelate ⇌ CO2 + L-Lysine in the cytosol. meso-2,6-diaminoheptanedioate carboxy-lyase (L-lysine-forming) (EC 4.1.1.20), encoded by 1423730_._3_._peg_._709 or 1423730_._3_._peg_._710.
- ATP + meso-2,6-Diaminopimelate + UDP-N-acetylmuramoyl-L-alanyl-D-glutamate → ADP + Phosphate + H+ + UDP-N-acetylmuramoyl-L-alanyl-D-gamma-glutamyl-meso-2-6-diaminopimelate in the cytosol. UDP-N-acetylmuramoyl-L-alanyl-D-glutamate:(L)-meso-2,6-diaminoheptanedioate gamma-ligase (ADP-forming) (EC 6.3.2.13), no gene assigned.
- ATP + Ala-Ala + UDP-N-acetylmuramoyl-L-alanyl-D-gamma-glutamyl-meso-2-6-diaminopimelate → ADP + Phosphate + H+ + UDP-N-acetylmuramoyl-L-alanyl-D-glutamyl-6-carboxy-L-lysyl-D-alanyl- D-alanine in the cytosol. UDP-N-acetylmuramoyl-L-alanyl-D-glutamyl-meso-2,6-diaminoheptanedioate:D-alanyl-D-alanine ligase(ADP-forming) (EC 6.3.2.10, 6.3.2.15), no gene assigned.
- L-2-Amino-6-oxopimelate → H2O + H+ + tetrahydrodipicolinate in the cytosol. rxn03012 (EC 3.5.99.-), no gene assigned.
- H2O + Acetyl-CoA + tetrahydrodipicolinate ⇌ CoA + L-2-Acetamido-6-oxopimelate in the cytosol. Acetyl-CoA:L-2,3,4,5-tetrahydrodipicolinate N2-acetyltransferase (EC 2.3.1.89), encoded by 1423730_._3_._peg_._2139 or 1423730_._3_._peg_._762.

Genes: 1423730_._3_._peg_._2139, 1423730_._3_._peg_._762, 1423730_._3_._peg_._711, 1423730_._3_._peg_._763, 1423730_._3_._peg_._764, 1423730_._3_._peg_._709, 1423730_._3_._peg_._710

Subsystem: Lysine biosynthesis